# Cardiolipin Biosynthesis CL(i-15:0/i-15:0/i-16:0/i-17:0) (PW539802)

Organism: Mus musculus
Category: Metabolic
Propagated by homology from PW451779

## Summary
Cardiolipin (CL) is an important component of the inner mitochondrial membrane where it constitutes about 20% of the total lipid composition. It is essential for the optimal function of numerous enzymes that are involved in mitochondrial energy metabolism (Wikipedia). Cardiolipin biosynthesis occurs mainly in the mitochondria, but there also exists an alternative synthesis route for CDP-diacylglycerol that takes place in the endoplasmic reticulum. This second route may supplement this pathway. All membrane-localized enzymes are coloured dark green in the image. First, dihydroxyacetone phosphate (or glycerone phosphate) from glycolysis is used by the cytosolic enzyme glycerol-3-phosphate dehydrogenase [NAD(+)] to synthesize sn-glycerol 3-phosphate. Second, the mitochondrial outer membrane enzyme glycerol-3-phosphate acyltransferase esterifies an acyl-group to the sn-1 position of sn-glycerol 3-phosphate to form 1-acyl-sn-glycerol 3-phosphate (lysophosphatidic acid or LPA). Third, the enzyme 1-acyl-sn-glycerol-3-phosphate acyltransferase converts LPA into phosphatidic acid (PA or 1,2-diacyl-sn-glycerol 3-phosphate) by esterifying an acyl-group to the sn-2 position of the glycerol backbone. PA is then transferred to the inner mitochondrial membrane to continue cardiolipin synthesis. Fourth, magnesium-dependent phosphatidate cytidylyltransferase catalyzes the conversion of PA into CDP-diacylglycerol. Fifth, CDP-diacylglycerol--glycerol-3-phosphate 3-phosphatidyltransferase synthesizes phosphatidylglycerophosphate (PGP). Sixth, phosphatidylglycerophosphatase and protein-tyrosine phosphatase dephosphorylates PGP to form phosphatidylglycerol (PG). Last, cardiolipin synthase catalyzes the synthesis of cardiolipin by transferring a phosphatidyl group from a second CDP-diacylglycerol to PG. It requires a divalent metal cation cofactor.

## Proteins
Glycerol-3-phosphate dehydrogenase [NAD(+)], cytoplasmic (Gpd1, P13707); Glycerol-3-phosphate dehydrogenase [NAD(+)], cytoplasmic (Gpd1, Q5DTS5); 1-Acyl-sn-glycerol-3-phosphate acyltransferase epsilon (Agpat5, Q9D1E8); 1-acyl-sn-glycerol-3-phosphate acyltransferase epsilon (Agpat5, Q8CGN6); Phosphatidate cytidylyltransferase 2 (Cds2, Q99L43); Phosphatidate cytidylyltransferase 2 (Cds2, Q6NSU1); CDP-diacylglycerol--glycerol-3-phosphate 3-phosphatidyltransferase, mitochondrial (Pgs1, Q8BHF7); CDP-diacylglycerol--glycerol-3-phosphate 3-phosphatidyltransferase, mitochondrial (Pgs1, Q8R4R7); Phosphatidylglycerophosphatase and protein-tyrosine phosphatase 1 (Ptpmt1, Q66GT5); Phosphatidylglycerophosphatase and protein-tyrosine phosphatase 1 (Ptpmt1, Q9D622); Glycerol-3-phosphate acyltransferase; Cardiolipin synthase

## Genes in the diagram
Gpam, Crls1

## Metabolites
CDP-DG(i-15:0/i-15:0); CDP-DG(i-16:0/i-17:0); Coenzyme A; Cytidine monophosphate; Cytidine triphosphate; Dihydroxyacetone phosphate; Glycerol 3-phosphate; Hydrogen Ion; Isopentadecanoyl-CoA; LysoPA(i-15:0/0:0); NAD; NADH; PA(i-15:0/i-15:0); PG(16:0/16:0); Phosphate; Pyrophosphate; Water

## Reactions among these elements
1. Dihydroxyacetone phosphate + NADH => Glycerol 3-phosphate + NAD; enzyme: Glycerol-3-phosphate dehydrogenase [NAD(+)], cytoplasmic (Gpd1)
2. Isopentadecanoyl-CoA + Glycerol 3-phosphate => Coenzyme A + LysoPA(i-15:0/0:0); enzyme: Glycerol-3-phosphate acyltransferase